humanGEM (SysBioChalmers/EnzymeConstrained_humanModels): Transport reactions (part 5 of 20)
Organism: Homo sapiens
4247 reactions and 635 genes.

644. HMR_3971
   fumarate [mitochondria] + Pi [cytosol] <=> fumarate [cytosol] + Pi [mitochondria]
   Genes: SLC25A10

645. HMR_4855
   fumarate [cytosol] + malate [mitochondria] <=> fumarate [mitochondria] + malate [cytosol]
   Genes: SLC25A11
   Evidence: PMID 14598172, 17173541, 18406340, 10585886, 4424886, 4441366, 5099217, 8329439

646. HMR_6521
   fumarate [cytosol] + thiosulfate [mitochondria] <=> fumarate [mitochondria] + thiosulfate [cytosol]
   Genes: SLC25A10

647. HMR_8741
   fumarate [cytosol] + sulfite [mitochondria] <=> fumarate [mitochondria] + sulfite [cytosol]
   Genes: SLC25A10

648. HMR_8742
   fumarate [cytosol] + sulfate [mitochondria] <=> fumarate [mitochondria] + sulfate [cytosol]
   Genes: SLC25A10

649. HMR_4867
   malate [cytosol] + sulfate [mitochondria] <=> malate [mitochondria] + sulfate [cytosol]
   Genes: SLC25A10
   Evidence: PMID 14598172, 10585886, 4424886, 4441366, 5099217, 8329439

650. HMR_3949
   malate [mitochondria] + OAA [cytosol] => malate [cytosol] + OAA [mitochondria]

651. HMR_4865
   malate [mitochondria] + Pi [cytosol] <=> malate [cytosol] + Pi [mitochondria]
   Genes: SLC25A10
   Evidence: PMID 14598172, 10585886, 4424886, 4441366, 5099217, 8329439

652. HMR_4868
   malate [cytosol] + sulfite [mitochondria] <=> malate [mitochondria] + sulfite [cytosol]
   Genes: SLC25A10
   Evidence: PMID 14598172, 10585886, 4424886, 4441366, 5099217, 8329439

653. HMR_6522
   malate [cytosol] + thiosulfate [mitochondria] <=> malate [mitochondria] + thiosulfate [cytosol]
   Genes: SLC25A10

654. Transport of Methylmalonate, Antiport with Thio-Sulphate
   methylmalonate [cytosol] + thiosulfate [extracellular] <=> thiosulfate [cytosol] + methylmalonate [extracellular]
   Evidence: PMID 18213522

655. Transport of Methylmalonate, Antiport with Sulphite
   methylmalonate [cytosol] + sulfite [extracellular] <=> sulfite [cytosol] + methylmalonate [extracellular]
   Evidence: PMID 18213522

656. Transport of Methylmalonate, Antiport with Sulphate
   methylmalonate [cytosol] + sulfate [extracellular] <=> sulfate [cytosol] + methylmalonate [extracellular]
   Evidence: PMID 18213522

657. Transport of Methylmalonate, Antiport with Phsophate
   methylmalonate [cytosol] + Pi [extracellular] <=> Pi [cytosol] + methylmalonate [extracellular]
   Evidence: PMID 18213522

658. HMR_4871
   malonate [cytosol] + sulfate [mitochondria] <=> malonate [mitochondria] + sulfate [cytosol]
   Genes: SLC25A10
   Evidence: PMID 14598172, 10585886, 4424886, 4441366, 5099217, 8329439

659. HMR_4870
   malonate [mitochondria] + Pi [cytosol] <=> malonate [cytosol] + Pi [mitochondria]
   Genes: SLC25A10
   Evidence: PMID 14598172, 10585886, 4424886, 4441366, 5099217, 8329439

660. HMR 7903
   malonate [cytosol] <=> malonate [extracellular]

661. HMR_4872
   malonate [cytosol] + sulfite [mitochondria] <=> malonate [mitochondria] + sulfite [cytosol]
   Genes: SLC25A10
   Evidence: PMID 14598172, 10585886, 4424886, 4441366, 5099217, 8329439

662. HMR 3951
   Na+ [cytosol] + sulfite [cytosol] <=> Na+ [extracellular] + sulfite [extracellular]

663. HMR_4184, EC 1.8.2.1
   2 ferricytochrome C [mitochondria] + H2O [cytosol] + sulfite [cytosol] => 2 ferrocytochrome C [mitochondria] + 2 H+ [cytosol] + sulfate [cytosol]
   Genes: SUOX
   Evidence: PMID 17459792

664. HMR_7770
   sulfate [cytosol] <=> sulfate [lysosome]

665. HMR 9626
   sulfate [endoplasmic reticulum] <=> sulfate [cytosol]

666. Active Transport, EC 4.1.3.6
   ATP [cytosol] + H2O [cytosol] + sulfate [cytosol] => ADP [cytosol] + H+ [cytosol] + Pi [cytosol] + sulfate [extracellular]
   Evidence: PMID 15297262

667. HMR_8736
   oxalate [cytosol] + 2 sulfate [extracellular] => oxalate [extracellular] + 2 sulfate [cytosol]
   Genes: SLC26A6

668. Transport of 5-Hydroxyindoleacetate
   sulfate [cytosol] + 5-hydroxyindoleacetate [extracellular] <=> 5-hydroxyindoleacetate [cytosol] + sulfate [extracellular]
   Genes: SLC4A1

669. HMR_9590
   2 H+ [extracellular] + sulfate [extracellular] => 2 H+ [cytosol] + sulfate [cytosol]
   Genes: SLC26A1 or SLC26A2

670. Transport of Quinolinic Acid
   sulfate [cytosol] + quinolinate [extracellular] <=> quinolinate [cytosol] + sulfate [extracellular]
   Genes: SLC22A6

671. HMR_4864
   succinate [cytosol] + sulfite [mitochondria] <=> succinate [mitochondria] + sulfite [cytosol]
   Genes: SLC25A10
   Evidence: PMID 14598172, 10585886, 4424886, 4441366, 5099217, 8329439

672. HMR_4862
   Pi [cytosol] + succinate [mitochondria] <=> Pi [mitochondria] + succinate [cytosol]
   Genes: SLC25A10
   Evidence: PMID 14598172, 10585886, 4424886, 4441366, 5099217, 8329439

673. HMR_6987
   succinate [cytosol] <=> succinate [peroxisome]

674. Transport Reaction for Malate
   malate [peroxisome] <=> malate [cytosol]
   Evidence: PMID 17173541

675. Transport of L-Malate
   malate [extracellular] <=> malate [cytosol]

676. Transport of Fumarate
   fumarate [extracellular] <=> fumarate [cytosol]

677. HMR_1856
   2 ATP [cytosol] + 2 H2O [cytosol] + taurocholate [cytosol] => 2 ADP [cytosol] + 2 Pi [cytosol] + taurocholate [extracellular]
   Evidence: PMID 12663868, 14716480, 15209530, 15297262, 1599411, 17416343, 9068608

678. HMR_1855
   Na+ [extracellular] + taurocholate [extracellular] => Na+ [cytosol] + taurocholate [cytosol]
   Genes: SLC10A1
   Evidence: PMID 6469982

679. Bile Acid Intracellular Transport, EC 6.2.1.5
   taurocholate [extracellular] <=> taurocholate [cytosol]

680. Bile Acid Intracellular Transport, EC 3.2.1.26
   taurocholate [peroxisome] <=> taurocholate [cytosol]

681. ABC Bile Acid Transporter
   ATP [cytosol] + H2O [cytosol] + taurocholate [cytosol] => ADP [cytosol] + H+ [cytosol] + Pi [cytosol] + taurocholate [extracellular]
   Genes: ABCB11 or ABCC3 or ABCC11 or ENSG00000276582
   Evidence: PMID 9738950, 9806540, 9813153

682. Bile Acid Transport by ABCa8
   ATP [cytosol] + H2O [cytosol] + taurocholate [extracellular] => ADP [cytosol] + H+ [cytosol] + Pi [cytosol] + taurocholate [cytosol]
   Genes: ABCA8

683. HMR_6272
   prostaglandin G2 [cytosol] <=> prostaglandin G2 [extracellular]
   Genes: SLC22A10
   Evidence: PMID 12883891, 12856180, 11023036, 1554704, 18021224, 4553030, 793184, 8725559, 8781017, 12739169

684. HMR 1306
   prostaglandin G2 [cytosol] <=> prostaglandin G2 [endoplasmic reticulum]

685. HMR_6271
   prostaglandin F2beta [cytosol] <=> prostaglandin F2beta [extracellular]
   Genes: SLC22A10
   Evidence: PMID 12883891, 12856180, 11023036, 1554704, 18021224, 4553030, 793184, 8725559, 8781017, 12739169

686. HMR_6270
   prostaglandin F1alpha [cytosol] <=> prostaglandin F1alpha [extracellular]
   Genes: SLC22A10
   Evidence: PMID 12883891, 12856180, 11023036, 1554704, 18021224, 4553030, 793184, 8725559, 8781017, 12739169

687. Transport of Prostaglandin E3, Intracellular
   prostaglandin E3 [nucleus] <=> prostaglandin E3 [cytosol]

688. HMR_6267
   prostaglandin D3 [cytosol] <=> prostaglandin D3 [extracellular]
   Genes: SLC22A10
   Evidence: PMID 12883891, 12856180, 11023036, 1554704, 18021224, 4553030, 793184, 8725559, 8781017, 12739169

689. HMR_9014
   GSH [cytosol] => GSH [peroxisome]

690. HMR_1035
   GSH [cytosol] <=> GSH [endoplasmic reticulum]

691. Utilized Transport, EC 1.8.1.9
   GSH [cytosol] => GSH [extracellular]
   Evidence: PMID 15845416

692. ATP-Binding Cassette (ABC) Tcdb:3.A.1.208.15, EC 2.3.1.86
   ATP [cytosol] + GSH [cytosol] + H2O [cytosol] => ADP [cytosol] + GSH [extracellular] + H+ [cytosol] + Pi [cytosol]
   Genes: ABCC5
   Evidence: PMID 16858612

693. HMR_5443
   ATP [cytosol] + glutathionyl-leukotriene C4 [cytosol] + H2O [cytosol] => ADP [cytosol] + glutathionyl-leukotriene C4 [extracellular] + Pi [cytosol]
   Genes: ABCC5

694. ATP-Binding Cassette (ABC) Tcdb:3.A.1.208.15, EC 2.3.1.86
   ATP [cytosol] + glutathionyl-leukotriene C4 [cytosol] + H2O [cytosol] => ADP [cytosol] + glutathionyl-leukotriene C4 [extracellular] + H+ [cytosol] + Pi [cytosol]
   Genes: ABCC5
   Evidence: PMID 16858612

695. HMR_6248
   estrone 3-sulfate [extracellular] => estrone 3-sulfate [cytosol]
   Genes: SLCO2B1
   Evidence: PMID 12883891, 12856180, 11023036, 1554704, 18021224, 4553030, 793184, 8725559, 8781017, 12739169

696. HMR_7946
   estrone 3-sulfate [extracellular] + 2 Na+ [extracellular] => estrone 3-sulfate [cytosol] + 2 Na+ [cytosol]
   Genes: SLC10A1 or SLC10A2

697. Estrone-Sulphate Transport by ABCa8
   ATP [cytosol] + estrone 3-sulfate [extracellular] + H2O [cytosol] => ADP [cytosol] + estrone 3-sulfate [cytosol] + H+ [cytosol] + Pi [cytosol]
   Genes: ABCA8

698. Indoxyl Sulfate Transport into the Kidney via Oat1 (Slc22A6)
   AKG [cytosol] + Indoxyl Sulfate [extracellular] => AKG [extracellular] + Indoxyl Sulfate [cytosol]
   Genes: SLC22A6
   Evidence: PMID 21476605, 21343587, 21303967

699. Transport of 2-Hydroxy-Glutarate, Extracellular, Antiport
   AKG [extracellular] + 2-Hydroxy-Glutarate [cytosol] <=> AKG [cytosol] + 2-Hydroxy-Glutarate [extracellular]
   Genes: SLC22A8

700. Transport of Glutarate, Extracellular, Antiport
   AKG [extracellular] + Glutarate [cytosol] <=> AKG [cytosol] + Glutarate [extracellular]
   Genes: SLC22A8

701. Transport by Oat1/Oat3 into Extracellular Space
   AKG [cytosol] + 5-hydroxytryptophol [extracellular] <=> 5-hydroxytryptophol [cytosol] + AKG [extracellular]
   Genes: SLC22A8 or SLC22A6
   Evidence: PMID 14737013

702. HMR_4738
   2-aminoadipate 6-semialdehyde [cytosol] + L-2-aminoadipate [mitochondria] <=> 2-aminoadipate 6-semialdehyde [mitochondria] + L-2-aminoadipate [cytosol]

703. Transport of L-2-Aminoadipate
   L-2-aminoadipate [extracellular] <=> L-2-aminoadipate [cytosol]

704. HMR_4977
   acetoacetate [cytosol] + H+ [cytosol] => acetoacetate [mitochondria] + H+ [mitochondria]
   Genes: SLC16A1 or ENSG00000281917
   Evidence: PMID 12739169, 18305372

705. Acetoacetate Intracellular Transport Unknown Mechanism, EC 2.3.1.16
   acetoacetate [cytosol] <=> acetoacetate [peroxisome]

706. HMR_5016
   (R)-3-hydroxybutanoate [cytosol] + H+ [cytosol] => (R)-3-hydroxybutanoate [mitochondria] + H+ [mitochondria]
   Genes: SLC16A1 or ENSG00000281917
   Evidence: PMID 12739169, 18305372

707. HMR_5015
   (R)-3-hydroxybutanoate [mitochondria] + H+ [inner mitochondria] => (R)-3-hydroxybutanoate [cytosol] + H+ [mitochondria]

708. HMR_8075
   2-hydroxybutyrate [extracellular] + H+ [extracellular] => 2-hydroxybutyrate [cytosol] + H+ [cytosol]
   Genes: SLC16A7 or SLC16A3 or SLC16A1 or ENSG00000281917

709. HMR_7685
   hydroxide [extracellular] + THF [cytosol] <=> hydroxide [cytosol] + THF [extracellular]
   Genes: SLC19A1
   Evidence: PMID 9602167

710. HMR_7686
   hydroxide [cytosol] + thiamin-P [extracellular] <=> hydroxide [extracellular] + thiamin-P [cytosol]
   Genes: SLC19A1
   Evidence: PMID 9602167

711. HMR_7687
   3 hydroxide [extracellular] + thiamin-PPP [cytosol] => 3 hydroxide [cytosol] + thiamin-PPP [extracellular]
   Genes: SLC19A1
   Evidence: PMID 9602167

712. Hydroxyprogesterone Transport, Antiport
   20alpha-hydroxy-4-pregnen-3-one [extracellular] + hydroxide [cytosol] <=> 20alpha-hydroxy-4-pregnen-3-one [cytosol] + hydroxide [extracellular]
   Genes: SLC19A1
   Evidence: PMID 17687501

713. HMR_7977
   20alpha-hydroxy-4-pregnen-3-one [cytosol] <=> 20alpha-hydroxy-4-pregnen-3-one [extracellular]

714. Hydroxyprogesterone Transport, Active
   20alpha-hydroxy-4-pregnen-3-one [extracellular] + ATP [cytosol] + H2O [cytosol] + Na+ [extracellular] => 20alpha-hydroxy-4-pregnen-3-one [cytosol] + ADP [cytosol] + H+ [cytosol] + Na+ [cytosol] + Pi [cytosol]
   Evidence: PMID 14980004

715. Transport of Trans-4-Coumarate, Extracellular
   4-coumarate [cytosol] + hydroxide [extracellular] <=> hydroxide [cytosol] + 4-coumarate [extracellular]
   Genes: SLC22A11
   Evidence: PMID 21538853, 17229912

716. Transport by Rfc into Extracellular Space
   hydroxide [cytosol] + 5,10-methylene-THF [extracellular] <=> 5,10-methylene-THF [cytosol] + hydroxide [extracellular]
   Genes: SLC19A1
   Evidence: PMID 12852262

717. HMR_3950
   5,10-methylene-THF [cytosol] <=> 5,10-methylene-THF [mitochondria]

718. Transport by ABCa11 into Extracellular Space
   5,10-methylene-THF [cytosol] + ATP [cytosol] + H2O [cytosol] => ADP [cytosol] + H+ [cytosol] + Pi [cytosol] + 5,10-methylene-THF [extracellular]
   Genes: ABCB4 or ABCC2 or ABCC1 or ABCC5 or ABCG2 or ABCC11 or ABCC4 or ENSG00000278183
   Evidence: PMID 21568705

719. Transport by Pcet into Extracellular Space
   H+ [extracellular] + 5,10-methylene-THF [extracellular] => 5,10-methylene-THF [cytosol] + H+ [cytosol]
   Genes: SLC46A1
   Evidence: PMID 24653705, 23609145

720. Transport by Folr into Extracellular Space, EC 3.6.3.44
   5,10-methylene-THF [extracellular] => 5,10-methylene-THF [cytosol]
   Genes: FOLR1 or FOLR3 or FOLR2
   Evidence: PMID 21568705

721. Thiamine Monophosphate Transport in via Anion Antiport
   H2O [cytosol] + thiamin-P [extracellular] <=> H2O [extracellular] + thiamin-P [cytosol]
   Genes: SLC19A1
   Evidence: PMID 10542220, 14770311

722. Thiamine Monophosphate Transport, Mitochondrial
   H2O [mitochondria] + thiamin-P [cytosol] <=> H2O [cytosol] + thiamin-P [mitochondria]
   Evidence: PMID 12014993, 9755848

723. Thiamine Monophosphate Transport (Passive - Red Blood Cell)
   thiamin-P [extracellular] <=> thiamin-P [cytosol]
   Evidence: PMID 21749716

724. Tetrahydrofolate Transport via Anion Antiport
   H2O [cytosol] + THF [extracellular] <=> H2O [extracellular] + THF [cytosol]
   Genes: SLC19A1
   Evidence: PMID 11375437, 14770311

725. HMR_3952
   THF [cytosol] <=> THF [mitochondria]

726. HMR_8134
   THF [cytosol] <=> THF [lysosome]

727. HMR_6524
   chloride [extracellular] + Na+ [extracellular] => chloride [cytosol] + Na+ [cytosol]
   Genes: SLC12A3

728. HMR_6526
   2 chloride [extracellular] + Na+ [extracellular] + NH4+ [extracellular] => 2 chloride [cytosol] + Na+ [cytosol] + NH4+ [cytosol]
   Genes: SLC12A2 or SLC12A1

729. HMR_6527
   chloride [extracellular] + NH4+ [extracellular] => chloride [cytosol] + NH4+ [cytosol]
   Genes: SLC12A7 or SLC12A4 or SLC12A6 or ENSG00000276482

730. HMR_8671
   chloride [extracellular] + 2 iodide [cytosol] => chloride [cytosol] + 2 iodide [extracellular]
   Genes: SLC26A4

731. HMR 6989
   iodide [extracellular] + Na+ [extracellular] => iodide [cytosol] + Na+ [cytosol]
   Genes: SLC5A5

732. HMR_7739
   iodide [cytosol] => iodide [extracellular]
   Genes: SLC5A8 or ENSG00000262217

733. HMR_8924
   iodide [extracellular] + 2 Na+ [extracellular] => iodide [cytosol] + 2 Na+ [cytosol]
   Genes: SLC5A5

734. HMR_6990
   iodide [cytosol] <=> iodide [endoplasmic reticulum]

735. HMR_9591
   alanine [extracellular] + chloride [extracellular] + 2 Na+ [extracellular] => alanine [cytosol] + chloride [cytosol] + 2 Na+ [cytosol]
   Genes: SLC6A9 or SLC6A14

736. HMR_5458
   alanine [cytosol] + glycine [extracellular] <=> alanine [extracellular] + glycine [cytosol]
   Genes: SLC7A5 or SLC7A10 or SLC3A2
   Evidence: PMID 14770309, 14770310

737. HMR_5077
   alanine [extracellular] => alanine [cytosol]
   Genes: (SLC7A8 and SLC3A2) or SLC7A2 or SLC7A5 or SLC36A1 or SLC7A10 or SLC7A1 or SLC43A1 or SLC7A7 or SLC7A3 or SLC43A2 or ENSG00000278550
   Evidence: PMID 12930836, 16288981, 911815, 10049700, 10574970, 11389679, 11557028, 11564694, 12824232, 14574404

738. HMR_5473
   alanine [cytosol] + glutamine [extracellular] <=> alanine [extracellular] + glutamine [cytosol]
   Genes: SLC7A5 or SLC7A10 or SLC3A2
   Evidence: PMID 14770309, 14770310

739. HMR_5305
   alanine [extracellular] + Na+ [extracellular] => alanine [cytosol] + Na+ [cytosol]
   Genes: SLC7A2 or SLC6A15 or SLC1A5 or SLC38A1 or SLC1A4 or SLC38A2 or SLC38A4 or SLC7A1 or SLC7A3 or SLC6A19 or SLC6A14
   Evidence: PMID 12845534, 10823827, 11452978, 15632147

740. HMR_5474
   alanine [cytosol] + serine [extracellular] <=> alanine [extracellular] + serine [cytosol]
   Genes: SLC7A5
   Evidence: PMID 14770309, 14770310

741. HMR_5307
   alanine [extracellular] + H+ [cytosol] + 2 Na+ [extracellular] => alanine [cytosol] + H+ [extracellular] + 2 Na+ [cytosol]
   Genes: SLC38A5 or SLC38A3

742. HMR_5475
   alanine [cytosol] + methionine [extracellular] <=> alanine [extracellular] + methionine [cytosol]
   Genes: SLC7A5
   Evidence: PMID 14770309, 14770310

743. HMR_5476
   alanine [cytosol] + tryptophan [extracellular] <=> alanine [extracellular] + tryptophan [cytosol]
   Genes: SLC7A5
   Evidence: PMID 14770309, 14770310

744. HMR_5477
   alanine [cytosol] + phenylalanine [extracellular] <=> alanine [extracellular] + phenylalanine [cytosol]
   Genes: SLC7A5
   Evidence: PMID 14770309, 14770310

745. HMR_5478
   alanine [cytosol] + tyrosine [extracellular] <=> alanine [extracellular] + tyrosine [cytosol]
   Genes: SLC7A5
   Evidence: PMID 14770309, 14770310

746. HMR_5479
   alanine [cytosol] + cysteine [extracellular] <=> alanine [extracellular] + cysteine [cytosol]
   Genes: SLC7A5
   Evidence: PMID 14770309, 14770310

747. HMR_5480
   alanine [cytosol] + leucine [extracellular] <=> alanine [extracellular] + leucine [cytosol]
   Genes: SLC7A5
   Evidence: PMID 14770309, 14770310

748. HMR_5481
   alanine [cytosol] + proline [extracellular] <=> alanine [extracellular] + proline [cytosol]
   Genes: SLC7A5
   Evidence: PMID 14770309, 14770310

749. HMR_5482
   alanine [cytosol] + asparagine [extracellular] <=> alanine [extracellular] + asparagine [cytosol]
   Genes: SLC7A5
   Evidence: PMID 14770309, 14770310

750. HMR_5483
   alanine [cytosol] + valine [extracellular] <=> alanine [extracellular] + valine [cytosol]
   Genes: SLC7A5
   Evidence: PMID 14770309, 14770310

751. HMR_5484
   alanine [cytosol] + threonine [extracellular] <=> alanine [extracellular] + threonine [cytosol]
   Genes: SLC7A5
   Evidence: PMID 14770309, 14770310

752. HMR_5485
   alanine [cytosol] + homoserine [extracellular] <=> alanine [extracellular] + homoserine [cytosol]
   Genes: SLC7A5
   Evidence: PMID 14770309, 14770310

753. HMR_5486
   alanine [cytosol] + isoleucine [extracellular] <=> alanine [extracellular] + isoleucine [cytosol]
   Genes: SLC7A5
   Evidence: PMID 14770309, 14770310

754. HMR_5602
   alanine [extracellular] + glycine [cytosol] + Na+ [extracellular] => alanine [cytosol] + glycine [extracellular] + Na+ [cytosol]
   Genes: SLC7A6 or SLC7A5
   Evidence: PMID 14770309, 14770310

755. HMR_5587
   alanine [cytosol] + glycine [extracellular] + Na+ [extracellular] => alanine [extracellular] + glycine [cytosol] + Na+ [cytosol]
   Genes: SLC7A6 or SLC7A5
   Evidence: PMID 14770309, 14770310

756. HMR_5603
   alanine [extracellular] + glutamine [cytosol] + Na+ [extracellular] => alanine [cytosol] + glutamine [extracellular] + Na+ [cytosol]
   Genes: SLC7A6 or SLC1A5
   Evidence: PMID 14770309, 14770310

757. HMR_5618
   alanine [cytosol] + glutamine [extracellular] + Na+ [extracellular] => alanine [extracellular] + glutamine [cytosol] + Na+ [cytosol]
   Genes: SLC7A6 or SLC1A5
   Evidence: PMID 14770309, 14770310

758. HMR_5604
   alanine [extracellular] + Na+ [extracellular] + serine [cytosol] => alanine [cytosol] + Na+ [cytosol] + serine [extracellular]
   Genes: SLC7A6 or SLC1A5 or SLC1A4
   Evidence: PMID 14770309, 14770310

759. HMR_5633
   alanine [cytosol] + Na+ [extracellular] + serine [extracellular] => alanine [extracellular] + Na+ [cytosol] + serine [cytosol]
   Genes: SLC7A6 or SLC1A5 or SLC1A4
   Evidence: PMID 14770309, 14770310

760. HMR_5605
   alanine [extracellular] + methionine [cytosol] + Na+ [extracellular] => alanine [cytosol] + methionine [extracellular] + Na+ [cytosol]
   Genes: SLC7A6 or SLC7A5
   Evidence: PMID 14770309, 14770310

761. HMR_5648
   alanine [cytosol] + methionine [extracellular] + Na+ [extracellular] => alanine [extracellular] + methionine [cytosol] + Na+ [cytosol]
   Genes: SLC7A6 or SLC7A5
   Evidence: PMID 14770309, 14770310

762. HMR_5606
   alanine [extracellular] + Na+ [extracellular] + tryptophan [cytosol] => alanine [cytosol] + Na+ [cytosol] + tryptophan [extracellular]
   Genes: SLC7A6 or SLC7A5
   Evidence: PMID 14770309, 14770310

763. HMR_5663
   alanine [cytosol] + Na+ [extracellular] + tryptophan [extracellular] => alanine [extracellular] + Na+ [cytosol] + tryptophan [cytosol]
   Genes: SLC7A6 or SLC7A5
   Evidence: PMID 14770309, 14770310

764. HMR_5607
   alanine [extracellular] + Na+ [extracellular] + phenylalanine [cytosol] => alanine [cytosol] + Na+ [cytosol] + phenylalanine [extracellular]
   Genes: SLC7A6 or SLC7A5
   Evidence: PMID 14770309, 14770310

765. HMR_5678
   alanine [cytosol] + Na+ [extracellular] + phenylalanine [extracellular] => alanine [extracellular] + Na+ [cytosol] + phenylalanine [cytosol]
   Genes: SLC7A6
   Evidence: PMID 14770309, 14770310

766. HMR_5608
   alanine [extracellular] + Na+ [extracellular] + tyrosine [cytosol] => alanine [cytosol] + Na+ [cytosol] + tyrosine [extracellular]
   Genes: SLC7A6 or SLC7A5
   Evidence: PMID 14770309, 14770310

767. HMR_5693
   alanine [cytosol] + Na+ [extracellular] + tyrosine [extracellular] => alanine [extracellular] + Na+ [cytosol] + tyrosine [cytosol]
   Genes: SLC7A6
   Evidence: PMID 14770309, 14770310

768. HMR_5609
   alanine [extracellular] + cysteine [cytosol] + Na+ [extracellular] => alanine [cytosol] + cysteine [extracellular] + Na+ [cytosol]
   Genes: SLC7A6 or SLC1A5 or SLC1A4
   Evidence: PMID 14770309, 14770310

769. HMR_5708
   alanine [cytosol] + cysteine [extracellular] + Na+ [extracellular] => alanine [extracellular] + cysteine [cytosol] + Na+ [cytosol]
   Genes: SLC7A6 or SLC1A5 or SLC1A4
   Evidence: PMID 14770309, 14770310

770. HMR_5610
   alanine [extracellular] + leucine [cytosol] + Na+ [extracellular] => alanine [cytosol] + leucine [extracellular] + Na+ [cytosol]
   Genes: SLC7A6 or SLC7A5
   Evidence: PMID 14770309, 14770310

771. HMR_5723
   alanine [cytosol] + leucine [extracellular] + Na+ [extracellular] => alanine [extracellular] + leucine [cytosol] + Na+ [cytosol]
   Genes: SLC7A6
   Evidence: PMID 14770309, 14770310

772. HMR_5611
   alanine [extracellular] + Na+ [extracellular] + proline [cytosol] => alanine [cytosol] + Na+ [cytosol] + proline [extracellular]
   Genes: SLC7A6 or SLC7A5
   Evidence: PMID 14770309, 14770310

773. HMR_5738
   alanine [cytosol] + Na+ [extracellular] + proline [extracellular] => alanine [extracellular] + Na+ [cytosol] + proline [cytosol]
   Genes: SLC7A6
   Evidence: PMID 14770309, 14770310

774. HMR_5612
   alanine [extracellular] + asparagine [cytosol] + Na+ [extracellular] => alanine [cytosol] + asparagine [extracellular] + Na+ [cytosol]
   Genes: SLC7A6 or SLC1A5
   Evidence: PMID 14770309, 14770310

775. HMR_5753
   alanine [cytosol] + asparagine [extracellular] + Na+ [extracellular] => alanine [extracellular] + asparagine [cytosol] + Na+ [cytosol]
   Genes: SLC7A6 or SLC1A5
   Evidence: PMID 14770309, 14770310

776. HMR_5613
   alanine [extracellular] + Na+ [extracellular] + valine [cytosol] => alanine [cytosol] + Na+ [cytosol] + valine [extracellular]
   Genes: SLC7A6 or SLC7A5
   Evidence: PMID 14770309, 14770310

777. HMR_5768
   alanine [cytosol] + Na+ [extracellular] + valine [extracellular] => alanine [extracellular] + Na+ [cytosol] + valine [cytosol]
   Genes: SLC7A6
   Evidence: PMID 14770309, 14770310

778. HMR_5614
   alanine [extracellular] + Na+ [extracellular] + threonine [cytosol] => alanine [cytosol] + Na+ [cytosol] + threonine [extracellular]
   Genes: SLC7A6 or SLC1A5 or SLC1A4
   Evidence: PMID 14770309, 14770310

779. HMR_5783
   alanine [cytosol] + Na+ [extracellular] + threonine [extracellular] => alanine [extracellular] + Na+ [cytosol] + threonine [cytosol]
   Genes: SLC7A6 or SLC1A5 or SLC1A4
   Evidence: PMID 14770309, 14770310

780. HMR_5615
   alanine [extracellular] + homoserine [cytosol] + Na+ [extracellular] => alanine [cytosol] + homoserine [extracellular] + Na+ [cytosol]
   Genes: SLC7A6 or SLC7A5
   Evidence: PMID 14770309, 14770310

781. HMR_5798
   alanine [cytosol] + homoserine [extracellular] + Na+ [extracellular] => alanine [extracellular] + homoserine [cytosol] + Na+ [cytosol]
   Genes: SLC7A6
   Evidence: PMID 14770309, 14770310

782. HMR_5616
   alanine [extracellular] + isoleucine [cytosol] + Na+ [extracellular] => alanine [cytosol] + isoleucine [extracellular] + Na+ [cytosol]
   Genes: SLC7A6 or SLC7A5
   Evidence: PMID 14770309, 14770310

783. HMR_5813
   alanine [cytosol] + isoleucine [extracellular] + Na+ [extracellular] => alanine [extracellular] + isoleucine [cytosol] + Na+ [cytosol]
   Genes: SLC7A6
   Evidence: PMID 14770309, 14770310

784. HMR_5832
   alanine [extracellular] + lysine [cytosol] + Na+ [extracellular] => alanine [cytosol] + lysine [extracellular] + Na+ [cytosol]
   Genes: SLC7A6
   Evidence: PMID 14770309, 14770310

785. HMR_5908
   alanine [cytosol] + lysine [extracellular] => alanine [extracellular] + lysine [cytosol]
   Genes: SLC7A9 and SLC7A6 and SLC3A1
   Evidence: PMID 14770309, 14770310

786. HMR_5833
   alanine [extracellular] + arginine [cytosol] + Na+ [extracellular] => alanine [cytosol] + arginine [extracellular] + Na+ [cytosol]
   Genes: SLC7A6
   Evidence: PMID 14770309, 14770310

787. HMR_5924
   alanine [cytosol] + arginine [extracellular] => alanine [extracellular] + arginine [cytosol]
   Genes: SLC7A9 and SLC7A6 and SLC3A1
   Evidence: PMID 14770309, 14770310

788. HMR_5834
   alanine [extracellular] + Na+ [extracellular] + ornithine [cytosol] => alanine [cytosol] + Na+ [cytosol] + ornithine [extracellular]
   Genes: SLC7A6
   Evidence: PMID 14770309, 14770310

789. HMR_5940
   alanine [cytosol] + ornithine [extracellular] => alanine [extracellular] + ornithine [cytosol]
   Genes: SLC7A9 and SLC7A6 and SLC3A1
   Evidence: PMID 14770309, 14770310

790. HMR_5835
   alanine [extracellular] + histidine [cytosol] + Na+ [extracellular] => alanine [cytosol] + histidine [extracellular] + Na+ [cytosol]
   Genes: SLC7A6
   Evidence: PMID 14770309, 14770310

791. HMR_5956
   alanine [cytosol] + histidine [extracellular] => alanine [extracellular] + histidine [cytosol]
   Genes: SLC7A9 and SLC7A6 and SLC3A1
   Evidence: PMID 14770309, 14770310

792. HMR_5836
   alanine [extracellular] + citrulline [cytosol] + Na+ [extracellular] => alanine [cytosol] + citrulline [extracellular] + Na+ [cytosol]
   Genes: SLC7A6
   Evidence: PMID 14770309, 14770310

793. HMR_5972
   alanine [cytosol] + citrulline [extracellular] => alanine [extracellular] + citrulline [cytosol]
   Genes: SLC7A9 and SLC7A6 and SLC3A1
   Evidence: PMID 14770309, 14770310

794. HMR_6372
   alanine [extracellular] + H+ [extracellular] => alanine [cytosol] + H+ [cytosol]
   Genes: SLC36A1 or SLC36A4 or SLC36A3 or SLC36A2
   Evidence: PMID 12748860

795. HMR_5113
   alanine [cytosol] => alanine [mitochondria]
   Evidence: PMID 911815, 12930836, 16288981

796. HMR 4790
   alanine [cytosol] <=> alanine [peroxisome]

797. L-Alanine Reversible Transport via Proton Symport, Lysosomal
   alanine [lysosome] + H+ [lysosome] <=> alanine [cytosol] + H+ [cytosol]
   Genes: SLC36A1
   Evidence: PMID 11390972, 11959859

798. Hydrolysis of Alanylalanine
   H2O + D-Alanyl-D-Alanine <=> 2 alanine  (cytosol)
   Genes: CNDP2 or CNDP1
   Evidence: PMID 6993048, 4919261, 20178671, 12473676

799. Transport of L-Cystine in Exchange of L-Alanine by B0, +At Transporter
   alanine [cytosol] + cystine [extracellular] => alanine [extracellular] + cystine [cytosol]
   Genes: SLC7A9 and SLC3A1
   Evidence: PMID 10958334, 19184091, 18195088, 11546643

800. HMR 9605
   alanine [extracellular] + H+ [cytosol] + Na+ [extracellular] => alanine [cytosol] + H+ [extracellular] + Na+ [cytosol]
   Genes: SLC38A5

801. Transport of Alanine by Y+Lat1 Or Y+Lat2 with Symporter of H
   alanine [extracellular] + arginine [cytosol] + H+ [extracellular] => alanine [cytosol] + arginine [extracellular] + H+ [cytosol]
   Genes: (SLC7A6 and SLC3A2) or (SLC7A7 and SLC3A2)
   Evidence: PMID 11546643, 18195088

802. HMR_5068
   arginine [extracellular] => arginine [cytosol]
   Genes: SLC7A2 or SLC38A4 or SLC7A1 or SLC7A3
   Evidence: PMID 17466261, 7718542, 10049700, 10072483, 10391915, 10574970, 11004451, 11311135, 11389679, 11557028, 11564694, 11742812, 11827462, 12117417, 12824232, 14574404, 14770310, 7690540, 9751058, 9759917, 12883891, 16288981, 1904693, 4424190, 6432599, 9868191, 15465786, 16082501

803. HMR_5578
   arginine [cytosol] + lysine [extracellular] <=> arginine [extracellular] + lysine [cytosol]
   Genes: SLC7A6 or SLC7A5 or SLC3A2
   Evidence: PMID 14770309, 14770310

804. HMR_5582
   arginine [cytosol] + ornithine [extracellular] <=> arginine [extracellular] + ornithine [cytosol]
   Genes: SLC7A6 or SLC7A5
   Evidence: PMID 14770309, 14770310

805. HMR_5583
   arginine [cytosol] + histidine [extracellular] <=> arginine [extracellular] + histidine [cytosol]
   Genes: SLC7A6 or SLC7A5
   Evidence: PMID 14770309, 14770310

806. HMR_5584
   arginine [cytosol] + citrulline [extracellular] <=> arginine [extracellular] + citrulline [cytosol]
   Genes: SLC7A6 or SLC7A5
   Evidence: PMID 14770309, 14770310

807. HMR_5923
   arginine [extracellular] + glycine [cytosol] => arginine [cytosol] + glycine [extracellular]
   Genes: SLC7A9 and SLC7A6 and SLC3A1
   Evidence: PMID 14770309, 14770310

808. HMR_5828
   arginine [cytosol] + glycine [extracellular] + Na+ [extracellular] => arginine [extracellular] + glycine [cytosol] + Na+ [cytosol]
   Genes: SLC7A6
   Evidence: PMID 14770309, 14770310

809. HMR_5925
   arginine [extracellular] + glutamine [cytosol] => arginine [cytosol] + glutamine [extracellular]
   Genes: SLC7A9 and SLC7A6 and SLC3A1
   Evidence: PMID 14770309, 14770310

810. HMR_5838
   arginine [cytosol] + glutamine [extracellular] + Na+ [extracellular] => arginine [extracellular] + glutamine [cytosol] + Na+ [cytosol]
   Genes: SLC7A6
   Evidence: PMID 14770309, 14770310

811. HMR_5926
   arginine [extracellular] + serine [cytosol] => arginine [cytosol] + serine [extracellular]
   Genes: SLC7A9 and SLC7A6 and SLC3A1
   Evidence: PMID 14770309, 14770310

812. HMR_5843
   arginine [cytosol] + Na+ [extracellular] + serine [extracellular] => arginine [extracellular] + Na+ [cytosol] + serine [cytosol]
   Genes: SLC7A6
   Evidence: PMID 14770309, 14770310

813. HMR_5927
   arginine [extracellular] + methionine [cytosol] => arginine [cytosol] + methionine [extracellular]
   Genes: SLC7A9 and SLC7A6 and SLC3A1
   Evidence: PMID 14770309, 14770310

814. HMR_5848
   arginine [cytosol] + methionine [extracellular] + Na+ [extracellular] => arginine [extracellular] + methionine [cytosol] + Na+ [cytosol]
   Genes: SLC7A6
   Evidence: PMID 14770309, 14770310

815. HMR_5928
   arginine [extracellular] + tryptophan [cytosol] => arginine [cytosol] + tryptophan [extracellular]
   Genes: SLC7A9 and SLC7A6 and SLC3A1
   Evidence: PMID 14770309, 14770310

816. HMR_5853
   arginine [cytosol] + Na+ [extracellular] + tryptophan [extracellular] => arginine [extracellular] + Na+ [cytosol] + tryptophan [cytosol]
   Genes: SLC7A6
   Evidence: PMID 14770309, 14770310

817. HMR_5929
   arginine [extracellular] + phenylalanine [cytosol] => arginine [cytosol] + phenylalanine [extracellular]
   Genes: SLC7A9 and SLC7A6 and SLC3A1
   Evidence: PMID 14770309, 14770310

818. HMR_5858
   arginine [cytosol] + Na+ [extracellular] + phenylalanine [extracellular] => arginine [extracellular] + Na+ [cytosol] + phenylalanine [cytosol]
   Genes: SLC7A6
   Evidence: PMID 14770309, 14770310

819. HMR_5930
   arginine [extracellular] + tyrosine [cytosol] => arginine [cytosol] + tyrosine [extracellular]
   Genes: SLC7A9 and SLC7A6 and SLC3A1
   Evidence: PMID 14770309, 14770310

820. HMR_5863
   arginine [cytosol] + Na+ [extracellular] + tyrosine [extracellular] => arginine [extracellular] + Na+ [cytosol] + tyrosine [cytosol]
   Genes: SLC7A6
   Evidence: PMID 14770309, 14770310

821. HMR_5931
   arginine [extracellular] + cysteine [cytosol] => arginine [cytosol] + cysteine [extracellular]
   Genes: SLC7A9 and SLC7A6 and SLC3A1
   Evidence: PMID 14770309, 14770310

822. HMR_5868
   arginine [cytosol] + cysteine [extracellular] + Na+ [extracellular] => arginine [extracellular] + cysteine [cytosol] + Na+ [cytosol]
   Genes: SLC7A6
   Evidence: PMID 14770309, 14770310

823. HMR_5932
   arginine [extracellular] + leucine [cytosol] => arginine [cytosol] + leucine [extracellular]
   Genes: SLC7A9 and SLC7A6 and SLC3A1
   Evidence: PMID 14770309, 14770310

824. HMR_5873
   arginine [cytosol] + leucine [extracellular] + Na+ [extracellular] => arginine [extracellular] + leucine [cytosol] + Na+ [cytosol]
   Genes: SLC7A6 or SLC7A7 or SLC3A2
   Evidence: PMID 14770309, 14770310

825. HMR_5933
   arginine [extracellular] + proline [cytosol] => arginine [cytosol] + proline [extracellular]
   Genes: SLC7A9 and SLC7A6 and SLC3A1
   Evidence: PMID 14770309, 14770310

826. HMR_5878
   arginine [cytosol] + Na+ [extracellular] + proline [extracellular] => arginine [extracellular] + Na+ [cytosol] + proline [cytosol]
   Genes: SLC7A6
   Evidence: PMID 14770309, 14770310

827. HMR_5934
   arginine [extracellular] + asparagine [cytosol] => arginine [cytosol] + asparagine [extracellular]
   Genes: SLC7A9 and SLC7A6 and SLC3A1
   Evidence: PMID 14770309, 14770310

828. HMR_5883
   arginine [cytosol] + asparagine [extracellular] + Na+ [extracellular] => arginine [extracellular] + asparagine [cytosol] + Na+ [cytosol]
   Genes: SLC7A6
   Evidence: PMID 14770309, 14770310

829. HMR_5935
   arginine [extracellular] + valine [cytosol] => arginine [cytosol] + valine [extracellular]
   Genes: SLC7A9 and SLC7A6 and SLC3A1
   Evidence: PMID 14770309, 14770310

830. HMR_5888
   arginine [cytosol] + Na+ [extracellular] + valine [extracellular] => arginine [extracellular] + Na+ [cytosol] + valine [cytosol]
   Genes: SLC7A6
   Evidence: PMID 14770309, 14770310

831. HMR_5936
   arginine [extracellular] + threonine [cytosol] => arginine [cytosol] + threonine [extracellular]
   Genes: SLC7A9 and SLC7A6 and SLC3A1
   Evidence: PMID 14770309, 14770310

832. HMR_5893
   arginine [cytosol] + Na+ [extracellular] + threonine [extracellular] => arginine [extracellular] + Na+ [cytosol] + threonine [cytosol]
   Genes: SLC7A6
   Evidence: PMID 14770309, 14770310

833. HMR_5937
   arginine [extracellular] + homoserine [cytosol] => arginine [cytosol] + homoserine [extracellular]
   Genes: SLC7A9 and SLC7A6 and SLC3A1
   Evidence: PMID 14770309, 14770310

834. HMR_5898
   arginine [cytosol] + homoserine [extracellular] + Na+ [extracellular] => arginine [extracellular] + homoserine [cytosol] + Na+ [cytosol]
   Genes: SLC7A6
   Evidence: PMID 14770309, 14770310

835. HMR_5938
   arginine [extracellular] + isoleucine [cytosol] => arginine [cytosol] + isoleucine [extracellular]
   Genes: SLC7A9 and SLC7A6 and SLC3A1
   Evidence: PMID 14770309, 14770310

836. HMR_5903
   arginine [cytosol] + isoleucine [extracellular] + Na+ [extracellular] => arginine [extracellular] + isoleucine [cytosol] + Na+ [cytosol]
   Genes: SLC7A6
   Evidence: PMID 14770309, 14770310

837. HMR_8629
   arginine [extracellular] + Na+ [extracellular] => arginine [cytosol] + Na+ [cytosol]
   Genes: SLC6A14

838. HMR_6299
   arginine [cytosol] + lysine [mitochondria] + H+ [inner mitochondria] => arginine [mitochondria] + H+ [mitochondria] + lysine [cytosol]
   Genes: SLC25A2
   Evidence: PMID 14598172

839. HMR_6300
   arginine [mitochondria] + lysine [cytosol] + H+ [inner mitochondria] => arginine [cytosol] + H+ [mitochondria] + lysine [mitochondria]
   Genes: SLC25A2
   Evidence: PMID 14598172

840. HMR_6308
   arginine [cytosol] + ornithine [mitochondria] + H+ [inner mitochondria] => arginine [mitochondria] + H+ [mitochondria] + ornithine [cytosol]
   Genes: SLC25A15 or SLC25A2
   Evidence: PMID 14598172

841. HMR_6307
   arginine [mitochondria] + ornithine [cytosol] + H+ [inner mitochondria] => arginine [cytosol] + H+ [mitochondria] + ornithine [mitochondria]
   Genes: SLC25A15 or SLC25A2
   Evidence: PMID 14598172

842. HMR_6310
   arginine [cytosol] + histidine [mitochondria] + H+ [inner mitochondria] => arginine [mitochondria] + H+ [mitochondria] + histidine [cytosol]
   Genes: SLC25A2
   Evidence: PMID 14598172

843. HMR_6309
   arginine [mitochondria] + H+ [cytosol] + histidine [cytosol] => arginine [cytosol] + H+ [mitochondria] + histidine [mitochondria]
   Genes: SLC25A2
   Evidence: PMID 14598172

844. HMR_6312
   arginine [cytosol] + citrulline [mitochondria] + H+ [inner mitochondria] => arginine [mitochondria] + citrulline [cytosol] + H+ [mitochondria]
   Genes: SLC25A2
   Evidence: PMID 14598172

845. HMR_6311
   arginine [mitochondria] + citrulline [cytosol] + H+ [cytosol] => arginine [cytosol] + citrulline [mitochondria] + H+ [mitochondria]
   Genes: SLC25A2
   Evidence: PMID 14598172

846. HMR_6323
   arginine [cytosol] + H+ [inner mitochondria] => arginine [mitochondria] + H+ [mitochondria]
   Genes: SLC25A15 or SLC25A2
   Evidence: PMID 14598172, 18406340

847. HMR_6324
   arginine [mitochondria] + H+ [cytosol] => arginine [cytosol] + H+ [mitochondria]
   Genes: SLC25A15 or SLC25A2
   Evidence: PMID 14598172, 8132483

848. Arginine Mitochondrial Transport via Ornithine Carrier, EC 4.3.2.1
   arginine [cytosol] + H+ [mitochondria] <=> arginine [mitochondria] + H+ [cytosol]
   Genes: SLC25A15 or SLC25A2
   Evidence: PMID 14598172